Flavobacterium_sp_A33_bc77_testmultiplegenomes (TheMEMOLab/SalmonMicrobialGenomeAtlas_SMGA): Cholesterol metabolism
Organism: an organism or community that the file does not name
5 reactions and 3 genes.

1. Dimethylallyltranstransferase, EC 2.5.1.1
   Dimethylallyl diphosphate + Isopentenyl diphosphate -> Geranyl diphosphate + Diphosphate  (cytosol)

2. Geranyltranstransferase, EC 2.5.1.10
   Geranyl diphosphate + Isopentenyl diphosphate -> Farnesyl diphosphate + Diphosphate  (cytosol)

3. Farnesyltranstransferase, EC 2.5.1.29
   Farnesyl diphosphate + Isopentenyl diphosphate -> 2-trans,6-trans,10-trans-geranylgeranyl diphosphate(3-) + Diphosphate  (cytosol)
   Genes: Flavobacterium_sp._A33_bc77__testmultiplegenomes.RAST.CDS.2784

4. Farnesyltranstransferase (Trans, Trans, Cis-Geranylgeranyl Diphosphate-Generating), EC 2.5.1.-
   Farnesyl diphosphate + Isopentenyl diphosphate -> Diphosphate + trans,trans,cis-Geranylgeranyl diphosphate  (cytosol)
   Genes: Flavobacterium_sp._A33_bc77__testmultiplegenomes.RAST.CDS.2052

5. (R)-Mevalonate:NADP+ Oxidoreductase (Coa Acylating)
   Coenzyme A + (R)-mevalonate + 2 Nicotinamide adenine dinucleotide phosphate <-> 2 proton + Hydroxymethylglutaryl-CoA + 2 Nicotinamide adenine dinucleotide phosphate - reduced  (cytosol)
   Genes: Flavobacterium_sp._A33_bc77__testmultiplegenomes.RAST.CDS.2959